One subsystem of filtered-Reactions.tbl (DriesClose/Validation-PaRMMoSaHN), a genome-scale metabolic model of an organism or community that the file does not name: 8 reactions and 5 genes.

1. N6-(1,2-dicarboxyethyl)AMP AMP-lyase (fumarate-forming), EC 4.3.2.2
   Adenylosuccinate <=> AMP + Fumarate  (cytosol)
   Genes: KDHFCO_04125

2. 1-(5'-Phosphoribosyl)-5-amino-4-(N-succinocarboxamide)-imidazole AMP-lyase, EC 4.3.2.2
   SAICAR <=> H+ + Fumarate + AICAR  (cytosol)
   Genes: KDHFCO_04125

3. IMP 1,2-hydrolase (decyclizing), EC 3.5.4.10
   H2O + IMP <=> FAICAR  (cytosol)
   Genes: KDHFCO_05210

4. 5-amino-1-(5-phospho-D-ribosyl)imidazole:carbon-dioxide ligase (ADP-forming), EC 6.3.4.18
   ATP + H2CO3 + AIR => Phosphate + H+ + ADP + 5-phosphoribosyl-5-carboxyaminoimidazole  (cytosol)
   Genes: KDHFCO_05250

5. 5-carboxyamino-1-(5-phospho-D-ribosyl)imidazole carboxymutase, EC 5.4.99.18
   5-phosphoribosyl-5-carboxyaminoimidazole <=> 5'-Phosphoribosyl-4-carboxy-5-aminoimidazole  (cytosol)
   Genes: KDHFCO_05245

6. 1-(5-Phosphoribosyl)-5-amino-4-carboxyimidazole:L-aspartate ligase (ADP-forming), EC 6.3.2.6
   ATP + L-Aspartate + 5'-Phosphoribosyl-4-carboxy-5-aminoimidazole => Phosphate + H+ + ADP + SAICAR  (cytosol)
   Genes: KDHFCO_05085

7. NCAIR synthetase and NCAIR mutase, EC 6.3.4.18
   ATP + H2CO3 + AIR => Phosphate + H+ + ADP + 5'-Phosphoribosyl-4-carboxy-5-aminoimidazole  (cytosol)
   Genes: KDHFCO_05250

8. phosphoribosylaminoimidazole carboxylase (ATP-dependent), EC 6.3.4.18
   H2O + CO2 + ATP + AIR => Phosphate + 2 H+ + ADP + 5'-Phosphoribosyl-4-carboxy-5-aminoimidazole  (cytosol)
   Genes: KDHFCO_05250

Subsystem: inosine-5'-phosphate biosynthesis III